# Biosynthesis of cofactors - Eucalyptus grandis (rose gum) (part 2 of 2)
KEGG pathway egr01240
Organism: Eucalyptus grandis (rose gum) (Eukaryotes > Plants > Eudicots > Myrtle family)
The steps and any description are KEGG's general ones. This genome's genes are matched to them by orthology.

Pimeloyl-ACP biosynthesis, BioC-BioH pathway, malonyl-ACP => pimeloyl-ACP (module M00572, partly present):
2) Malonyl-[acp] methyl ester => 3-Ketoglutaryl-[acp] methyl ester. Malonyl-[acp] methyl ester + Malonyl-[acyl-carrier protein] <=> 3-Ketoglutaryl-[acp] methyl ester + CO2 + Acyl-carrier protein (R10115, EC 2.3.1.179). Catalysed by 3-oxoacyl-[acyl-carrier-protein] synthase II: 104424701, 104436391, 104438006, 104440798, 104441672.
3) 3-Ketoglutaryl-[acp] methyl ester => 3-Hydroxyglutaryl-[acp] methyl ester. 3-Ketoglutaryl-[acp] methyl ester + NADPH + H+ <=> 3-Hydroxyglutaryl-[acp] methyl ester + NADP+ (R10116, EC 1.1.1.100). Catalysed by 3-oxoacyl-[acyl-carrier protein] reductase: 104415707, 104425252, 104425253, 104425255, 104425256, 104425260, 104433644, 104442820.
4) 3-Hydroxyglutaryl-[acp] methyl ester => Enoylglutaryl-[acp] methyl ester. 3-Hydroxyglutaryl-[acp] methyl ester <=> Enoylglutaryl-[acp] methyl ester + H2O (R10117, EC 4.2.1.59). Catalysed by 3-hydroxyacyl-[acyl-carrier-protein] dehydratase: 104419917.
5) Enoylglutaryl-[acp] methyl ester => Glutaryl-[acp] methyl ester. Enoylglutaryl-[acp] methyl ester + NADPH + H+ <=> Glutaryl-[acp] methyl ester + NADP+ (R10118, EC 1.3.1.10). Catalysed by enoyl-[acyl-carrier protein] reductase I: 104432956, 104445826.
6) Glutaryl-[acp] methyl ester => 3-Ketopimeloyl-[acp] methyl ester. Glutaryl-[acp] methyl ester + Malonyl-[acyl-carrier protein] <=> 3-Ketopimeloyl-[acp] methyl ester + CO2 + Acyl-carrier protein (R10119, EC 2.3.1.179). Catalysed by 3-oxoacyl-[acyl-carrier-protein] synthase II: 104424701, 104436391, 104438006, 104440798, 104441672.
7) 3-Ketopimeloyl-[acp] methyl ester => 3-Hydroxypimeloyl-[acp] methyl ester. 3-Ketopimeloyl-[acp] methyl ester + NADPH + H+ <=> 3-Hydroxypimeloyl-[acp] methyl ester + NADP+ (R10120, EC 1.1.1.100). Catalysed by 3-oxoacyl-[acyl-carrier protein] reductase: 104415707, 104425252, 104425253, 104425255, 104425256, 104425260, 104433644, 104442820.
8) 3-Hydroxypimeloyl-[acp] methyl ester => Enoylpimeloyl-[acp] methyl ester. 3-Hydroxypimeloyl-[acp] methyl ester <=> Enoylpimeloyl-[acp] methyl ester + H2O (R10121, EC 4.2.1.59). Catalysed by 3-hydroxyacyl-[acyl-carrier-protein] dehydratase: 104419917.
9) Enoylpimeloyl-[acp] methyl ester => Pimeloyl-[acyl-carrier protein] methyl ester. Enoylpimeloyl-[acp] methyl ester + NADPH + H+ <=> Pimeloyl-[acyl-carrier protein] methyl ester + NADP+ (R10122, EC 1.3.1.10). Catalysed by enoyl-[acyl-carrier protein] reductase I: 104432956, 104445826.
10) Pimeloyl-[acyl-carrier protein] methyl ester => Pimeloyl-[acyl-carrier protein]. Reaction R09725. No gene is listed for this step.

Heme biosynthesis, bacteria, glutamyl-tRNA => coproporphyrin III => heme (module M00926, partly present):
1) L-Glutamyl-tRNA(Glu) => (S)-4-Amino-5-oxopentanoate. Reaction R04109 (104448055, 104449206), as in step 2 of module M00121.
2) (S)-4-Amino-5-oxopentanoate => 5-Aminolevulinate. Reaction R02272 (104424700), as in step 3 of module M00121.
3) 5-Aminolevulinate => Porphobilinogen. Reaction R00036 (104450512), as in step 4 of module M00121.
4) Porphobilinogen => Hydroxymethylbilane. Reaction R00084 (104435946), as in step 5 of module M00121.
5) Hydroxymethylbilane => Uroporphyrinogen III. Reaction R03165 (104451865), as in step 6 of module M00121.
6) Uroporphyrinogen III => Coproporphyrinogen III. Reaction R03197 (104448542, 104454453), as in step 7 of module M00121.
7) Coproporphyrinogen III => Coproporphyrin III. Coproporphyrinogen III + 3 Oxygen <=> Coproporphyrin III + 3 Hydrogen peroxide (R04178, EC 1.3.3.15). Catalysed by protoporphyrinogen/coproporphyrinogen III oxidase: 104423928, 104424614.
8) Coproporphyrin III => Fe-coproporphyrin III. Fe-coproporphyrin III + 2 H+ <=> Coproporphyrin III + Fe2+ (R11329, EC 4.99.1.9). Catalysed by protoporphyrin/coproporphyrin ferrochelatase: 104415946, 104436288.
9) Fe-coproporphyrin III => Heme. Reaction R11522. No gene is listed for this step.

Siroheme biosynthesis, glutamyl-tRNA => siroheme (module M00846, partly present):
1) L-Glutamyl-tRNA(Glu) => (S)-4-Amino-5-oxopentanoate. Reaction R04109 (104448055, 104449206), as in step 2 of module M00121.
2) (S)-4-Amino-5-oxopentanoate => 5-Aminolevulinate. Reaction R02272 (104424700), as in step 3 of module M00121.
3) 5-Aminolevulinate => Porphobilinogen. Reaction R00036 (104450512), as in step 4 of module M00121.
4) Porphobilinogen => Hydroxymethylbilane. Reaction R00084 (104435946), as in step 5 of module M00121.
5) Hydroxymethylbilane => Uroporphyrinogen III. Reaction R03165 (104451865), as in step 6 of module M00121.
6) Uroporphyrinogen III => Precorrin 2. 2 S-Adenosyl-L-methionine + Uroporphyrinogen III <=> 2 S-Adenosyl-L-homocysteine + Precorrin 2 (R03194, EC 2.1.1.107). Catalysed by uroporphyrin-III C-methyltransferase: 104416231.
7) Precorrin 2 => Sirohydrochlorin. Reaction R03947. No gene is listed for this step.
8) Sirohydrochlorin => Siroheme. Siroheme + 2 H+ <=> Fe2+ + Sirohydrochlorin (R02864, EC 4.99.1.4). Catalysed by sirohydrochlorin ferrochelatase: 104422628.

Ubiquinone biosynthesis, eukaryotes, 4-hydroxybenzoate + polyprenyl-PP => ubiquinone (module M00128, partly present):
1) 4-Hydroxybenzoate + all-trans-Polyprenyl diphosphate => 4-Hydroxy-3-polyprenylbenzoate. all-trans-Polyprenyl diphosphate + 4-Hydroxybenzoate <=> 4-Hydroxy-3-polyprenylbenzoate + Diphosphate (R05000, EC 2.5.1.39). Catalysed by 4-hydroxybenzoate polyprenyltransferase: 104453150.
2) 4-Hydroxy-3-polyprenylbenzoate => 3,4-Dihydroxy-5-polyprenylbenzoate. 4-Hydroxy-3-polyprenylbenzoate + 2 Reduced [2Fe-2S] ferredoxin + Oxygen + 2 H+ <=> 3,4-Dihydroxy-5-polyprenylbenzoate + 2 Oxidized [2Fe-2S] ferredoxin + H2O (R08770, EC 1.14.15.45). Catalysed by 4-hydroxy-3-polyprenylbenzoate 5-hydroxylase / 2-methoxy-6-polyprenylphenol 4-hydroxylase: 104456051.
3) 3,4-Dihydroxy-5-polyprenylbenzoate => 3-Methoxy-4-hydroxy-5-polyprenylbenzoate. 3,4-Dihydroxy-5-polyprenylbenzoate + S-Adenosyl-L-methionine <=> 3-Methoxy-4-hydroxy-5-polyprenylbenzoate + S-Adenosyl-L-homocysteine (R08771, EC 2.1.1.114). Catalysed by polyprenyldihydroxybenzoate methyltransferase / 3-demethylubiquinol 3-O-methyltransferase: 104440595.
4) 3-Methoxy-4-hydroxy-5-polyprenylbenzoate => 2-Polyprenyl-6-methoxyphenol. 3-Methoxy-4-hydroxy-5-polyprenylbenzoate <=> 2-Polyprenyl-6-methoxyphenol + CO2 (R08772, EC 4.1.1.130). Catalysed by 4-hydroxy-3-methoxy-5-polyprenylbenzoate decarboxylase: 104433371.
5) 2-Polyprenyl-6-methoxyphenol => 2-Methoxy-6-all-trans-polyprenyl-1,4-benzoquinol. 2-Polyprenyl-6-methoxyphenol + 2 Reduced [2Fe-2S] ferredoxin + Oxygen + 2 H+ <=> 2-Methoxy-6-all-trans-polyprenyl-1,4-benzoquinol + 2 Oxidized [2Fe-2S] ferredoxin + H2O (R13426, EC 1.14.15.46). Catalysed by 4-hydroxy-3-polyprenylbenzoate 5-hydroxylase / 2-methoxy-6-polyprenylphenol 4-hydroxylase: 104456051.
6) 2-Methoxy-6-all-trans-polyprenyl-1,4-benzoquinol => 5-Methoxy-2-methyl-3-(all-trans-polyprenyl)benzene-1,4-diol. S-Adenosyl-L-methionine + 2-Methoxy-6-all-trans-polyprenyl-1,4-benzoquinol <=> S-Adenosyl-L-homocysteine + 5-Methoxy-2-methyl-3-(all-trans-polyprenyl)benzene-1,4-diol (R09737, EC 2.1.1.201). Catalysed by 2-methoxy-6-polyprenyl-1,4-benzoquinol methylase: 104418678, 120288128.
7) 5-Methoxy-2-methyl-3-(all-trans-polyprenyl)benzene-1,4-diol => 2-Polyprenyl-3-methyl-6-methoxy-1,4-benzoquinone. Reaction R13456. No gene is listed for this step.
8) 2-Polyprenyl-3-methyl-6-methoxy-1,4-benzoquinone => 2-Polyprenyl-3-methyl-5-hydroxy-6-methoxy-1,4-benzoquinone. Reaction R13408. No gene is listed for this step.
9) 2-Polyprenyl-3-methyl-5-hydroxy-6-methoxy-1,4-benzoquinone => Ubiquinone. 2-Polyprenyl-3-methyl-5-hydroxy-6-methoxy-1,4-benzoquinone + S-Adenosyl-L-methionine <=> Ubiquinone + S-Adenosyl-L-homocysteine (R08781, EC 2.1.1.64). Catalysed by polyprenyldihydroxybenzoate methyltransferase / 3-demethylubiquinol 3-O-methyltransferase: 104440595.

Thiamine biosynthesis, plants, AIR (+ NAD+) => TMP/thiamine/TPP (module M00897, partly present):
1) Glycine + NAD+ => ADP-5-ethyl-4-methylthiazole-2-carboxylate. NAD+ + Glycine + [Protein]-L-cysteine <=> ADP-5-ethyl-4-methylthiazole-2-carboxylate + Nicotinamide + [Protein]-dehydroalanine + 3 H2O (R10685, EC 2.4.2.60). Catalysed by cysteine-dependent adenosine diphosphate thiazole synthase: 104450213.
2) ADP-5-ethyl-4-methylthiazole-2-carboxylate => 2-(2-Carboxy-4-methylthiazol-5-yl)ethyl phosphate. Reaction R10711. No gene is listed for this step.
3) New starting compound: Aminoimidazole ribotide => 4-Amino-2-methyl-5-(phosphooxymethyl)pyrimidine. Reaction R03472. No gene is listed for this step.
4) 4-Amino-2-methyl-5-(phosphooxymethyl)pyrimidine => 4-Amino-5-hydroxymethyl-2-methylpyrimidine diphosphate. ATP + 4-Amino-2-methyl-5-(phosphooxymethyl)pyrimidine <=> ADP + 4-Amino-5-hydroxymethyl-2-methylpyrimidine diphosphate (R04509, EC 2.7.4.7). Catalysed by hydroxymethylpyrimidine kinase / phosphomethylpyrimidine kinase / thiamine-phosphate diphosphorylase: 104452688.
5) 4-Amino-5-hydroxymethyl-2-methylpyrimidine diphosphate + 2-(2-Carboxy-4-methylthiazol-5-yl)ethyl phosphate => Thiamin monophosphate. 4-Amino-5-hydroxymethyl-2-methylpyrimidine diphosphate + 2-(2-Carboxy-4-methylthiazol-5-yl)ethyl phosphate <=> Thiamin monophosphate + Diphosphate + CO2 (R10712, EC 2.5.1.3). Catalysed by hydroxymethylpyrimidine kinase / phosphomethylpyrimidine kinase / thiamine-phosphate diphosphorylase: 104452688.
6) Thiamin monophosphate => Thiamine. Thiamin monophosphate + H2O <=> Thiamine + Orthophosphate (R02135, EC 3.1.3.100). Catalysed by thiamine phosphate phosphatase / amino-HMP aminohydrolase: 104415352, 104417500, 104456275.
7) Thiamine => Thiamin diphosphate. ATP + Thiamine <=> AMP + Thiamin diphosphate (R00619, EC 2.7.6.2). Catalysed by thiamine pyrophosphokinase: 104456787.

Ascorbate biosynthesis, animals, glucose-1P => ascorbate (module M00129, partly present):
1) D-Glucose 1-phosphate => UDP-glucose. UTP + D-Glucose 1-phosphate <=> Diphosphate + UDP-glucose (R00289, EC 2.7.7.9). Catalysed by UTP--glucose-1-phosphate uridylyltransferase: 104441298, UGP (104449759).
2) UDP-glucose => UDP-glucuronate. UDP-glucose + H2O + 2 NAD+ <=> UDP-glucuronate + 2 NADH + 2 H+ (R00286, EC 1.1.1.22). Catalysed by UDPglucose 6-dehydrogenase: 104422018, 104425998.
3) UDP-glucuronate => beta-D-Glucuronoside. Reaction R01383. No gene is listed for this step.
4) beta-D-Glucuronoside => D-Glucuronate. Reaction R01478. No gene is listed for this step.
5) D-Glucuronate => L-Gulonate. L-Gulonate + NADP+ <=> D-Glucuronate + NADPH + H+ (R01481, EC 1.1.1.2). Catalysed by alcohol dehydrogenase (NADP+): 104426431, 104426746, 104427501, 104427513, 104427523, 104433061, 104433063, 104434818, 104453991, 120295774.
6) L-Gulonate => L-Gulono-1,4-lactone. Reaction R02933. No gene is listed for this step.
7) L-Gulono-1,4-lactone => Ascorbate. L-Gulono-1,4-lactone + Oxygen <=> L-xylo-Hexulonolactone + Hydrogen peroxide (R03184, EC 1.1.3.8). Catalysed by L-gulonolactone oxidase: 104421946, 104437765, 104442399. Then: Ascorbate <=> L-xylo-Hexulonolactone (R00647). Non-enzymatic. Alternatively: L-Gulono-1,4-lactone + Oxygen <=> Ascorbate + Hydrogen peroxide (R10053, EC 1.1.3.8). Catalysed by L-gulonolactone oxidase: 104421946, 104437765, 104442399.

Coenzyme A biosynthesis, pantothenate => CoA (module M00120, partly present):
1) Pantothenate => D-4'-Phosphopantothenate. ATP + Pantothenate <=> ADP + D-4'-Phosphopantothenate (R03018, EC 2.7.1.33). Catalysed by type II pantothenate kinase: 104433528.
2) D-4'-Phosphopantothenate => (R)-4'-Phosphopantothenoyl-L-cysteine. ATP + D-4'-Phosphopantothenate + L-Cysteine <=> AMP + Diphosphate + (R)-4'-Phosphopantothenoyl-L-cysteine (R04230, EC 6.3.2.51). Catalysed by phosphopantothenate---cysteine ligase (ATP): 104450967.
3) (R)-4'-Phosphopantothenoyl-L-cysteine => Pantetheine 4'-phosphate. (R)-4'-Phosphopantothenoyl-L-cysteine <=> Pantetheine 4'-phosphate + CO2 (R03269, EC 4.1.1.36). Catalysed by phosphopantothenoylcysteine decarboxylase: 104425119.
4) Pantetheine 4'-phosphate => Dephospho-CoA. Reaction R03035. No gene is listed for this step.
5) Dephospho-CoA => CoA. ATP + Dephospho-CoA <=> ADP + CoA (R00130, EC 2.7.1.24). Catalysed by dephospho-CoA kinase: 104426739.

Pantothenate biosynthesis, valine/L-aspartate => pantothenate (module M00119, partly present):
1) L-Valine <=> 3-Methyl-2-oxobutanoic acid. L-Valine + 2-Oxoglutarate <=> 3-Methyl-2-oxobutanoic acid + L-Glutamate (R01214, EC 2.6.1.42). Catalysed by branched-chain amino acid aminotransferase: 104418416, 104419810, 104447807.
2) 3-Methyl-2-oxobutanoic acid => 2-Dehydropantoate. 5,10-Methylenetetrahydrofolate + 3-Methyl-2-oxobutanoic acid + H2O <=> Tetrahydrofolate + 2-Dehydropantoate (R01226, EC 2.1.2.11). Catalysed by 3-methyl-2-oxobutanoate hydroxymethyltransferase: 104432329.
3) 2-Dehydropantoate => (R)-Pantoate. Reaction R02472. No gene is listed for this step.
4) New starting compound: L-Aspartate => beta-Alanine. Reaction R00489. No gene is listed for this step.
5) (R)-Pantoate + beta-Alanine => Pantothenate. ATP + (R)-Pantoate + beta-Alanine <=> AMP + Diphosphate + Pantothenate (R02473, EC 6.3.2.1). Catalysed by pantoate--beta-alanine ligase: 104456547.

C1-unit interconversion, prokaryotes (module M00140, partly present):
1) Tetrahydrofolate => 5,10-Methylenetetrahydrofolate. 5,10-Methylenetetrahydrofolate + Glycine + H2O <=> Tetrahydrofolate + L-Serine (R00945, EC 2.1.2.1). Catalysed by glycine hydroxymethyltransferase: 104414282, 104418352, 104419975, 104430164, 104446031, 104450457, 120288030.
2) 5,10-Methylenetetrahydrofolate <=> 5,10-Methenyltetrahydrofolate. Reaction R01220. No gene is listed for this step.
3) 5,10-Methenyltetrahydrofolate <=> 10-Formyltetrahydrofolate. Reaction R01655. No gene is listed for this step.
4) 10-Formyltetrahydrofolate => Tetrahydrofolate. Tetrahydrofolate + Formate + ATP <=> ADP + Orthophosphate + 10-Formyltetrahydrofolate (R00943, EC 6.3.4.3). Catalysed by formate--tetrahydrofolate ligase: 104432971.

Further reactions:
* 2-Oxo-3-hydroxy-4-phosphobutanoate <=> O-Phospho-4-hydroxy-L-threonine. O-Phospho-4-hydroxy-L-threonine + 2-Oxoglutarate <=> 2-Oxo-3-hydroxy-4-phosphobutanoate + L-Glutamate (R05085, EC 2.6.1.52). Catalysed by phosphoserine aminotransferase: 104419582, 120288289.
* Pyridoxine phosphate => Pyridoxal phosphate. Pyridoxine phosphate + Oxygen <=> Hydrogen peroxide + Pyridoxal phosphate (R00278, EC 1.4.3.5). Catalysed by pyridoxamine 5'-phosphate oxidase: 104442189.
* L-Glutamine => Carbamoyl phosphate. 2 ATP + L-Glutamine + HCO3- + H2O <=> 2 ADP + Orthophosphate + L-Glutamate + Carbamoyl phosphate (R00575, EC 6.3.5.5). Catalysed by carbamoyl-phosphate synthase large subunit: 104451025; carbamoyl-phosphate synthase small subunit: 104418151.
* Carbamoyl phosphate => N-Carbamoyl-L-aspartate. Carbamoyl phosphate + L-Aspartate <=> Orthophosphate + N-Carbamoyl-L-aspartate (R01397, EC 2.1.3.2). Catalysed by aspartate carbamoyltransferase catalytic subunit: 104450257.
* N-Carbamoyl-L-aspartate => (S)-Dihydroorotate. (S)-Dihydroorotate + H2O <=> N-Carbamoyl-L-aspartate (R01993, EC 3.5.2.3). Catalysed by dihydroorotase: 104424928.
* (S)-Dihydroorotate => Orotate. (S)-Dihydroorotate + Quinone <=> Orotate + Hydroquinone (R01868, EC 1.3.5.2). Catalysed by dihydroorotate dehydrogenase: 104419883.
* Orotate + 5-Phospho-alpha-D-ribose 1-diphosphate => Orotidine 5'-phosphate. Orotidine 5'-phosphate + Diphosphate <=> Orotate + 5-Phospho-alpha-D-ribose 1-diphosphate (R01870, EC 2.4.2.10). Catalysed by uridine monophosphate synthetase: 104455942.
* Orotidine 5'-phosphate => UMP. Orotidine 5'-phosphate <=> UMP + CO2 (R00965, EC 4.1.1.23). Catalysed by uridine monophosphate synthetase: 104455942.
* 3-Aminopropanal => beta-Alanine. 3-Aminopropanal + NAD+ + H2O <=> beta-Alanine + NADH + H+ (R00904, EC 1.2.1.3). Catalysed by aldehyde dehydrogenase (NAD+): 104415232, 104415976, 104418507, 104419280, 104419281, 104419683, 104421521, 104423292, 104426277, 104433549, 104433835, 104433837, 104433839, 104450515, 120290781.
* 8-Amino-7-(carboxyamino)nonanoate => Dethiobiotin. 8-Amino-7-(carboxyamino)nonanoate + ATP <=> Dethiobiotin + ADP + Orthophosphate (R12934, EC 6.3.3.3). Catalysed by bifunctional dethiobiotin synthetase / spermidine---8-amino-7-oxononanoate transaminase: 104435978.
* D-Ribose 5-phosphate + D-Glyceraldehyde 3-phosphate + L-Glutamine => Pyridoxal phosphate. D-Ribose 5-phosphate + D-Glyceraldehyde 3-phosphate + L-Glutamine <=> Pyridoxal phosphate + L-Glutamate + 3 H2O + Orthophosphate (R10089, EC 4.3.3.6). Catalysed by pyridoxal 5'-phosphate synthase pdxS subunit: 104426376, 104432645, 104449871; pyridoxal 5'-phosphate synthase pdxT subunit: 104432864.
* Chorismate => 4-Amino-4-deoxychorismate. Chorismate + L-Glutamine <=> 4-Amino-4-deoxychorismate + L-Glutamate (R01716, EC 2.6.1.85). Catalysed by para-aminobenzoate synthetase: 104454208.
* 4-Amino-4-deoxychorismate => 4-Aminobenzoate. 4-Amino-4-deoxychorismate <=> 4-Aminobenzoate + Pyruvate (R05553, EC 4.1.3.38). Catalysed by 4-amino-4-deoxychorismate lyase: 104437761, 104448487.
* Phylloquinone => Phylloquinol. Phylloquinone + NADH + H+ <=> Phylloquinol + NAD+ (R03816, EC 1.6.5.2). Catalysed by NAD(P)H dehydrogenase (quinone): 104418817, 104419766, 104432658, 104441161, 104450180, 120290859.
* Heme => Heme O. Heme + H2O + trans,trans-Farnesyl diphosphate <=> Heme O + Diphosphate (R07411, EC 2.5.1.141). Catalysed by heme o synthase: 104414374.
* Heme O => Heme A. Heme O + H2O + 2 Acceptor <=> Heme A + 2 Reduced acceptor (R07412, EC 1.17.99.9). Catalysed by heme a synthase: 104449086.
* GTP => 7,8-Dihydroneopterin 3'-triphosphate. GTP + H2O <=> 7,8-Dihydroneopterin 3'-triphosphate + Formate (R00424, EC 3.5.4.16). Catalysed by GTP cyclohydrolase IA: 104456513.
* 4-Methyl-5-(2-phosphooxyethyl)thiazole + 4-Amino-5-hydroxymethyl-2-methylpyrimidine diphosphate => Thiamin monophosphate. 4-Amino-5-hydroxymethyl-2-methylpyrimidine diphosphate + 4-Methyl-5-(2-phosphooxyethyl)thiazole <=> Diphosphate + Thiamin monophosphate (R03223, EC 2.5.1.3). Catalysed by hydroxymethylpyrimidine kinase / phosphomethylpyrimidine kinase / thiamine-phosphate diphosphorylase: 104452688.
* Menaquinone => Menaquinol. Menaquinone + H+ + NADH <=> Menaquinol + NAD+ (R02964, EC 1.6.5.2). Catalysed by NAD(P)H dehydrogenase (quinone): 104418817, 104419766, 104432658, 104441161, 104450180, 120290859.
* NAD+ => NADP+. ATP + NAD+ <=> ADP + NADP+ (R00104, EC 2.7.1.23). Catalysed by NAD+ kinase: 104421502, 104421503, 104423482, 104448608, 104450067, 104450540.
* Dihydrofolate <=> Folate. Dihydrofolate + NAD+ <=> Folate + NADH + H+ (R02235, EC 1.5.1.3). Catalysed by dihydrofolate reductase / thymidylate synthase: 104453306.
* Folate => Tetrahydrofolate. Tetrahydrofolate + 2 NAD+ <=> Folate + 2 NADH + 2 H+ (R00937, EC 1.5.1.3). Catalysed by dihydrofolate reductase / thymidylate synthase: 104453306.
* Tetrahydrofolate <=> THF-L-glutamate. ATP + Tetrahydrofolate + L-Glutamate <=> ADP + Orthophosphate + THF-L-glutamate (R00942, EC 6.3.2.17). Catalysed by folylpolyglutamate synthase: 104422545, 104444539.
* Folate => Tetrahydrofolate. Tetrahydrofolate + 2 NADP+ <=> Folate + 2 NADPH + 2 H+ (R00940, EC 1.5.1.3). Catalysed by dihydrofolate reductase / thymidylate synthase: 104453306.
* Dihydrofolate <=> Folate. Dihydrofolate + NADP+ <=> Folate + NADPH + H+ (R02236, EC 1.5.1.3). Catalysed by dihydrofolate reductase / thymidylate synthase: 104453306.
* UDP-glucuronate <=> UDP-D-galacturonate (R01385, EC 5.1.3.6). Catalysed by UDP-glucuronate 4-epimerase: 104414284, 104436004, 104436718, 104441860, 104442249, 104443724, 120291169.
* D-Galacturonate => L-Galactonate. L-Galactonate + NADP+ <=> D-Galacturonate + NADPH + H+ (R07676, EC 1.1.1.365). Catalysed by D-galacturonate reductase: 104432997.
* 4-Amino-5-hydroxymethyl-2-methylpyrimidine => 4-Amino-2-methyl-5-(phosphooxymethyl)pyrimidine. ATP + 4-Amino-5-hydroxymethyl-2-methylpyrimidine <=> ADP + 4-Amino-2-methyl-5-(phosphooxymethyl)pyrimidine (R03471, EC 2.7.1.49). Catalysed by hydroxymethylpyrimidine kinase / phosphomethylpyrimidine kinase / thiamine-phosphate diphosphorylase: 104452688.
* 5-(2-Hydroxyethyl)-4-methylthiazole => 4-Methyl-5-(2-phosphooxyethyl)thiazole. ATP + 5-(2-Hydroxyethyl)-4-methylthiazole <=> ADP + 4-Methyl-5-(2-phosphooxyethyl)thiazole (R04448, EC 2.7.1.50). Catalysed by hydroxyethylthiazole kinase: 104414390, 120286874.
* Enzyme N6-(dihydrolipoyl)lysine <=> Enzyme N6-(lipoyl)lysine. Enzyme N6-(dihydrolipoyl)lysine + NAD+ <=> Enzyme N6-(lipoyl)lysine + NADH + H+ (R07618, EC 1.8.1.4). Catalysed by dihydrolipoyl dehydrogenase: 104415266, 104450230.
* Pyridoxal <=> Pyridoxal phosphate. Pyridoxal phosphate + H2O <=> Pyridoxal + Orthophosphate (R00173, EC 3.1.3.74). Catalysed by pyridoxal phosphate phosphatase PHOSPHO2: 104436291, 104438173, 104449954, 104449955.
* Pyridoxal <=> Pyridoxal phosphate. ATP + Pyridoxal <=> ADP + Pyridoxal phosphate (R00174, EC 2.7.1.35). Catalysed by pyridoxine kinase: 104449691.
* L-Methionine => S-Adenosyl-L-methionine. Orthophosphate + Diphosphate + S-Adenosyl-L-methionine <=> ATP + L-Methionine + H2O (R00177, EC 2.5.1.6). Catalysed by S-adenosylmethionine synthetase: 104415288, 104421215, 104424635, 104434517.
* Nicotinate => Nicotinate D-ribonucleotide. Nicotinate D-ribonucleotide + Diphosphate + ADP + Orthophosphate <=> Nicotinate + 5-Phospho-alpha-D-ribose 1-diphosphate + ATP + H2O + H+ (R01724, EC 6.3.4.21). Catalysed by nicotinate phosphoribosyltransferase: 104418555.
* Pyridoxine <=> Pyridoxine phosphate. ATP + Pyridoxine <=> ADP + Pyridoxine phosphate (R01909, EC 2.7.1.35). Catalysed by pyridoxine kinase: 104449691.
* Pyridoxine <=> Pyridoxine phosphate. Pyridoxine + Orthophosphate <=> Pyridoxine phosphate + H2O (R01911, EC 3.1.3.74). Catalysed by pyridoxal phosphate phosphatase PHOSPHO2: 104436291, 104438173, 104449954, 104449955.
* 3-(4-Hydroxyphenyl)pyruvate => Homogentisate. 3-(4-Hydroxyphenyl)pyruvate + Oxygen <=> Homogentisate + CO2 (R02521, EC 1.13.11.27). Catalysed by 4-hydroxyphenylpyruvate dioxygenase: 104442242, 104442253, 104442261, 120290330, 120294107.
* L-Cysteine => [Enzyme]-S-sulfanylcysteine. [Enzyme]-cysteine + L-Cysteine <=> [Enzyme]-S-sulfanylcysteine + L-Alanine (R07460, EC 2.8.1.7). Catalysed by cysteine desulfurase: 104418408.
* Retinol <=> Retinal. Retinol + NADP+ <=> Retinal + NADPH + H+ (R08379, EC 1.1.1.300). Catalysed by retinol dehydrogenase 12: 104436454.
* THF-polyglutamate <=> THF-polyglutamate. ATP + THF-polyglutamate(n) + L-Glutamate <=> ADP + Orthophosphate + THF-polyglutamate(n+1) (R04241, EC 6.3.2.17). Catalysed by folylpolyglutamate synthase: 104422545, 104444539.
* THF-polyglutamate => Tetrahydrofolate. THF-polyglutamate + (n-1) H2O <=> Tetrahydrofolate + (n-1) L-Glutamate (R04242, EC 3.4.19.9). Catalysed by gamma-glutamyl hydrolase: 104448560, 104448563, 104448570, 104451569, 108954044.

Modules complete in this genome:
* Tocopherol/tocotorienol biosynthesis, homogentisate + phytyl/geranylgeranyl-PP => tocopherol/tocotorienol (M00112)
* Riboflavin biosynthesis, plants and bacteria, GTP => riboflavin/FMN/FAD (M00125)
* Tetrahydrofolate biosynthesis, GTP => THF (M00126)
* Adenine ribonucleotide biosynthesis, IMP => ADP,ATP (M00049)
* Pyrimidine ribonucleotide biosynthesis, UMP => UDP/UTP,CDP/CTP (M00052)
* Ascorbate biosynthesis, plants, fructose-6P => ascorbate (M00114)
* NAD biosynthesis, aspartate => quinolinate => NAD (M00115)
* Glutathione biosynthesis, glutamate => glutathione (M00118)
* Heme biosynthesis, plants and bacteria, glutamate => heme (M00121)
* Biotin biosynthesis, pimeloyl-ACP/CoA => biotin (M00123)
* Lipoic acid biosynthesis, plants and bacteria, octanoyl-ACP => dihydrolipoyl-E2/H (M00881)
* Lipoic acid biosynthesis, eukaryotes, octanoyl-ACP => dihydrolipoyl-H (M00882)
* Molybdenum cofactor biosynthesis, GTP => molybdenum cofactor (M00880)
* Phylloquinone biosynthesis, chorismate (+ phytyl-PP) => phylloquinol (M00932)
* Plastoquinone biosynthesis, homogentisate + solanesyl-PP => plastoquinol (M00933)
* Pyridoxal phosphate biosynthesis, R5P + glyceraldehyde-3P + glutamine => pyridoxal-P (M00916)
